Glutathione metabolism in Oryzisolibacter propanilivorax
Subsystem of 1527607.0 (lanl/friendlyNets), a genome-scale metabolic model of Oryzisolibacter propanilivorax. It holds 5 reactions and 9 genes.
The model file names no subsystems; reactions are grouped by the subsystem or pathway that their identifiers have in BiGG, VMH, KEGG or MetaCyc, so a group may be only a fragment of its pathway.

1. gamma-L-Glutamyl-L-cysteine:glycine ligase (ADP-forming), EC 6.3.2.3
   ATP + Glycine + gamma-Glutamylcysteine => ADP + Phosphate + GSH + H+  (cytosol)
   Genes: SDM04828.1

2. Glutathione:hydrogen-peroxide oxidoreductase, EC 1.11.1.9
   H2O2 + 2 GSH => Oxidized glutathione + 2 H2O  (cytosol)
   Genes: SDM31171.1

3. glutathione gamma-glutamylaminopeptidase, EC 2.3.2.2, 3.4.19.13
   H2O + GSH <=> L-Glutamate + Cys-Gly  (cytosol)
   Genes: SDM05231.1 or SDM60204.1

4. L-Glutamate:L-cysteine gamma-ligase (ADP-forming), EC 6.3.2.2
   L-Glutamate + L-Cysteine + ATP => ADP + Phosphate + H+ + gamma-Glutamylcysteine  (cytosol)
   Genes: SDM57948.1

5. L-cysteinylglycine dipeptidase, EC 3.4.11.1, 3.4.11.2, 3.4.11.23
   H2O + Cys-Gly <=> Glycine + L-Cysteine  (cytosol)
   Genes: SDM12124.1 or SDM37273.1 or SDM39708.1 or SDL96404.1 or SDM12124.1